One subsystem of Diaphorobacter-nitroreducens (paromita98/RECONSTRUCTION-OF-GENOME-SCALE-METABOLIC-MODEL), a genome-scale metabolic model of Diaphorobacter nitroreducens: 3 reactions and 6 genes.

- MTTL + O-Acetyl-L-homoserine => H+ + L-Methionine + Acetate in the cytosol. O-acetyl-L-homoserine:methanethiol 3-amino-3-carboxypropyltransferase (EC 2.5.1.49), encoded by NZ_CP016278_1_1361499_1362770 or NZ_CP016278_1_3646229_3644937 or NZ_CP016278_1_561856_563037 or NZ_CP016278_1_653924_652644. KEGG R00651; MetaNetX MNXR95634.
- O-Acetyl-L-homoserine + H2S => Acetate + Homocysteine in the cytosol. O-acetyl-L-homoserine:hydrogen sulfide S-(3-amino-3-carboxypropyl)transferase (EC 2.5.1.49), encoded by NZ_CP016278_1_1361499_1362770 or NZ_CP016278_1_3646229_3644937 or NZ_CP016278_1_561856_563037 or NZ_CP016278_1_653924_652644. KEGG R01287; MetaNetX MNXR95631.
- O-Acetyl-L-serine + H2S2O3 + trdrd => H+ + Acetate + Sulfite + L-Cysteine + trdox in the cytosol. O3-acetyl-L-serine:thiosulfate 2-amino-2-carboxyethyltransferase (reducing, L-cysteine-forming) (EC 2.5.1.49), encoded by NZ_CP016278_1_1361499_1362770 or NZ_CP016278_1_3646229_3644937 or NZ_CP016278_1_3794515_3793619 or NZ_CP016278_1_391593_392096 or NZ_CP016278_1_561856_563037 or NZ_CP016278_1_653924_652644. KEGG R04859; MetaNetX MNXR95636.

Genes: NZ_CP016278_1_1361499_1362770, NZ_CP016278_1_3646229_3644937, NZ_CP016278_1_561856_563037, NZ_CP016278_1_653924_652644, NZ_CP016278_1_3794515_3793619, NZ_CP016278_1_391593_392096

Subsystem: S-methyl-5-thio-alpha-D-ribose 1-phosphate degradation II